AGORA 1.03 Leuconostoc argentinum KCTC 3773: CoA synthesis
Organism: Leuconostoc argentinum KCTC 3773
11 reactions and 10 genes.

1. acyl-carrier protein synthase (ACPS1), EC 2.7.8.7
   apoprotein + CoA -> acyl carrier protein + H+ + adenosine 3,5-bismonophosphate(4-)  (cytosol)
   Genes: g.28083.CDS.521

2. Pantothenate Kinase (PNTK), EC 2.7.1.33
   ATP + (R)-Pantothenate -> D-4-Phosphopantothenate + ADP + H+  (cytosol)
   Genes: 886872.3.peg.1330

3. Phosphopantothenate-Cysteine Ligase (PPNCL3), EC 6.3.2, 6.3.2.5
   D-4-Phosphopantothenate + ATP + L-cysteine -> N-((R)-4-Phosphopantothenoyl)-L-cysteine + AMP + H+ + Diphosphate  (cytosol)
   Genes: 886872.3.peg.638

4. Phosphopantothenoylcysteine Decarboxylase (PPCDC), EC 4.1.1.36
   N-((R)-4-Phosphopantothenoyl)-L-cysteine + H+ -> CO2 + Pantetheine 4-phosphate  (cytosol)
   Genes: 886872.3.peg.638

5. Phosphopantetheine Adenylyltransferase (Ec 2.7.7.3) (PTPAT)
   ATP + H+ + Pantetheine 4-phosphate -> Dephospho-CoA + Diphosphate  (cytosol)
   Genes: 886872.3.peg.1681

6. Dephospho Coenzyme A Kinase (DPCOAK), EC 2.7.1.24
   ATP + Dephospho-CoA -> ADP + CoA + H+  (cytosol)
   Genes: 886872.3.peg.1194

7. ATP:Pantothenate 4-Phosphotransferase (r0578)
   ATP + pantetheine <-> ADP + H+ + Pantetheine 4-phosphate  (cytosol)
   Genes: g.28083.CDS.1456

8. (R)-4-Phosphopantothenate:L-Cysteine Ligase Ec:6.3.2.5 (r0671)
   D-4-Phosphopantothenate + CTP + L-cysteine -> N-((R)-4-Phosphopantothenoyl)-L-cysteine + CMP + H+ + Diphosphate  (cytosol)
   Genes: g.28083.CDS.580

9. 2 dehydropantoate formaldehyde lyase 3 methyl 2 oxobutanoate forming (2DHPL)
   2-Dehydropantoate <-> 3-methyl-2-oxobutanoate + formaldehyde  (cytosol)
   Genes: g.28083.CDS.205

10. 3-methyl-2-oxobutanoate hydroxymethyltransferase (MOHMT), EC 2.1.2.11
   3-methyl-2-oxobutanoate + H2O + 5,10-Methylenetetrahydrofolate -> 2-Dehydropantoate + 5,6,7,8-Tetrahydrofolate  (cytosol)
   Genes: g.28083.CDS.205

11. 2 dehydropantoate 2 reductase (DPRr)
   2-Dehydropantoate + H+ + NADPH <-> NADP+ + (R)-Pantoate  (cytosol)
   Genes: 886872.3.peg.972 or 886872.3.peg.988

Genes: g.28083.CDS.205, g.28083.CDS.521, 886872.3.peg.1194, 886872.3.peg.972, 886872.3.peg.988, 886872.3.peg.1330, 886872.3.peg.638, 886872.3.peg.1681, g.28083.CDS.1456, g.28083.CDS.580